# Vitamin B6 metabolism - Wolbachia endosymbiont of Drosophila mauritiana
KEGG pathway wdm00750
Organism: Wolbachia endosymbiont of Drosophila mauritiana (Prokaryotes > Bacteria > Alphaproteobacteria > Wolbachia)
Genes are placed on KEGG's reference pathway by orthology. The organism may not use every step.
Class: Metabolism > Metabolism of cofactors and vitamins

Reactions:
3-Amino-2-oxopropyl phosphate => Pyridoxine phosphate. 3-Amino-2-oxopropyl phosphate + 1-Deoxy-D-xylulose 5-phosphate <=> Pyridoxine phosphate + Orthophosphate + 2 H2O (R05838, EC 2.6.99.2). Catalysed by pyridoxine 5-phosphate synthase: EJB00_05180.
Pyridoxine phosphate => Pyridoxal phosphate. Pyridoxine phosphate + Oxygen <=> Hydrogen peroxide + Pyridoxal phosphate (R00278, EC 1.4.3.5). Catalysed by pyridoxamine 5'-phosphate oxidase: pdxH (EJB00_00715).
Pyridoxine <=> Pyridoxal. Pyridoxine + Oxygen <=> Pyridoxal + Hydrogen peroxide (R01711, EC 1.4.3.5). Catalysed by pyridoxamine 5'-phosphate oxidase: pdxH.
Pyridoxamine phosphate => Pyridoxal phosphate. Pyridoxamine phosphate + H2O + Oxygen <=> Pyridoxal phosphate + Ammonia + Hydrogen peroxide (R00277, EC 1.4.3.5). Catalysed by pyridoxamine 5'-phosphate oxidase: pdxH.
Pyridoxamine <=> Pyridoxal. Pyridoxamine + H2O + Oxygen <=> Pyridoxal + Ammonia + Hydrogen peroxide (R01710, EC 1.4.3.5). Catalysed by pyridoxamine 5'-phosphate oxidase: pdxH.
